One subsystem of Path2Models BMID000000141368, a genome-scale metabolic model of Pelodictyon phaeoclathratiforme (strain DSM 5477 / BU-1): 2 reactions and 4 genes.
The model assigns no subsystems; reactions are grouped by the KEGG pathway of their KEGG reaction, so a group may be only a fragment of its pathway. Arrows are two-way because the pipeline did not curate directions.

- D-xylulose 5-phosphate(2-) <=> D-ribulose 5-phosphate(2-) in the intracellular. D-Ribulose-5-phosphate 3-epimerase (EC 5.1.3.1), encoded by Ppha_0651 or MetaCyc_GHBF_665_MONOMER.
- H2O + UDP-D-glucose(2-) + 2 NAD(+) <=> 3 H(+) + 2 NADH(2-) + UDP-alpha-D-glucuronate(3-) in the intracellular. UDP-glucose:NAD+ 6-oxidoreductase (EC 1.1.1.22), encoded by Ppha_1502 or MetaCyc_GHBF_1531_MONOMER.

Subsystem: Pentose and glucuronate interconversions